Valine, leucine and isoleucine degradation in an organism or community that the file does not name
Subsystem of GCF_902166105.1 (pascalaldo/bigg_models_data), a genome-scale metabolic model of an organism or community that the file does not name. It holds 3 reactions and 3 genes.
The model file names no subsystems; reactions are grouped by the subsystem or pathway that their identifiers have in BiGG, VMH, KEGG or MetaCyc, so a group may be only a fragment of its pathway.

- Trans-2-Methylbut-2-enoyl-CoA + H2O → (S)-3-Hydroxy-2-methylbutyryl-CoA in the cytosol. 2 Methylprop 2 enoyl CoA  2 Methylbut 2 enoyl CoA (EC 4.2.1.17), encoded by CLOINNGCF_902166105_12465. Rhea 31119, 31120; KEGG R04204; MetaNetX MNXR97894.
- (S)-3-Hydroxy-2-methylbutyryl-CoA + Nicotinamide adenine dinucleotide ⇌ 2-Methyl-3-acetoacetyl-CoA + H+ + Nicotinamide adenine dinucleotide - reduced in the cytosol. 3 hydroxyacyl CoA dehydrogenase  2 Methylacetoacetyl CoA (EC 1.1.1.178, 1.1.1.35), encoded by CLOINNGCF_902166105_15820. Rhea 13281, 13282; KEGG R04203; MetaNetX MNXR100550.
- 2-Methyl-3-acetoacetyl-CoA + Coenzyme A → Acetyl-CoA + Propanoyl-CoA in the cytosol. 2-Methylacetyl-CoA thiolase (EC 2.3.1.16, 2.3.1.9), encoded by CLOINNGCF_902166105_12490. Rhea 30719, 30720; KEGG R00927; MetaNetX MNXR95195.

Genes: CLOINNGCF_902166105_12465, CLOINNGCF_902166105_15820, CLOINNGCF_902166105_12490